AGORA2 Mogibacterium sp CM50: Tyrosine metabolism
Organism: Mogibacterium sp CM50
3 reactions and 6 genes.
Reactions are grouped by the subsystem they have in other AGORA2 strains.

reaction | equation | compartment | EC | gene rule | PMID
PACCOAL2r: phenylacetate-CoA ligase (hydroxyphenylacetate) | 4-hydroxyphenylacetate + ATP + CoA <-> AMP + 4-Hydroxyphenylacetyl-CoA + Diphosphate | cytoplasm | 6.2.1.- | - | -
IOR3: indolepyruvate ferredoxin oxidoreductase (hydroxyphenylpyvurate) | 3-(4-hydroxyphenyl)pyruvate + CoA + Oxidized ferredoxin + H+ <-> CO2 + Reduced ferredoxin + 4-Hydroxyphenylacetyl-CoA | cytoplasm | 1.2.7.8 | - | -
TYRTA: Tyrosine Transaminase | 2-Oxoglutarate + L-tyrosine <-> 3-(4-hydroxyphenyl)pyruvate + L-glutamate | cytoplasm | 2.6.1.1, 2.6.1.5, 2.6.1.57, 2.6.1.9 | HMPREF1152_RS02835 or HMPREF1152_RS03510 or HMPREF1152_RS04115 or HMPREF1152_RS07175 or HMPREF1152_RS03510 or HMPREF1152_RS02835 or HMPREF1152_RS07175 or (unknown gene and (HMPREF1152_RS04315 or HMPREF1152_RS01155)) | -

Genes: HMPREF1152_RS02835, HMPREF1152_RS03510, HMPREF1152_RS04115, HMPREF1152_RS07175, HMPREF1152_RS04315, HMPREF1152_RS01155